GCA_000026225.1 (dienerlab/2026_strain_course): 5,6-dimethylbenzimidazole biosynthesis I (aerobic)
Organism: an organism or community that the file does not name
3 reactions and 4 genes.

reaction | equation | compartment | EC | gene rule | PMID
ATP:riboflavin 5'-phosphotransferase | Riboflavin + ATP → H+ + ADP + FMN | cytosol | 2.7.1.26 | CU928158_2_16 | -
FMNH2:NAD+ oxidoreductase | 2 H+ + NADH + FMN → NAD + FMNH2 | cytosol | 1.5.1.39 | CU928158_2_1006 or CU928158_2_3451 or CU928158_2_925 | -
FMNH2:NADP+ oxidoreductase | 2 H+ + NADPH + FMN → NADP + FMNH2 | cytosol | 1.5.1.39 | CU928158_2_1006 or CU928158_2_3451 or CU928158_2_925 | -

Genes: CU928158_2_16, CU928158_2_1006, CU928158_2_3451, CU928158_2_925